Organism: Human papillomavirus
Category: Metabolite Pathway / Metabolic
Propagated by homology from SMP0653536

Description
The metabolism of 1-Acyl-sn-glycero-3-phosphoethanolamine compounds represents a tightly coordinated sequence of biosynthetic and degradative processes that connect lipid metabolism with central carbon pathways such as glycolysis. The pathway typically begins with the formation of glycerol 3-phosphate, generated through the NADPH-dependent reduction of dihydroxyacetone phosphate (DHAP) by glycerol-3-phosphate dehydrogenase, linking the lipid pathway to glycolytic intermediates. This glycerol 3-phosphate then serves as a foundational scaffold for phospholipid biosynthesis. In the first acylation step, glycerol-3-phosphate acyltransferase transfers an acyl group from a corresponding acyl-CoA (such as lauroyl-, myristoyl-, or palmitoyl-CoA) to the sn-1 position, producing a lysophosphatidic acid (LysoPA) species. A second acyl chain, typically unsaturated, is added at the sn-2 position by 1-acylglycerol-3-phosphate O-acyltransferase, forming a fully acylated phosphatidic acid (PA). This PA is then activated by CDP-diglyceride synthetase using cytidine triphosphate (CTP) to yield CDP-diacylglycerol (CDP-DG), a key intermediate in the biosynthesis of phospholipids. Through the action of phosphatidylserine synthase, L-serine is incorporated to form phosphatidylserine (PS), which is subsequently decarboxylated by phosphatidylserine decarboxylase to produce phosphatidylethanolamine (PE). This PE can then undergo N-acylation of its ethanolamine headgroup, catalyzed by phospholipase A1, which transfers an additional acyl group (often saturated) from an acyl-CoA to form 1-Acyl-sn-glycero-3-phosphoethanolamine (N-acyl-PE). At this point, the N-acyl-PE molecule may function as a membrane-associated signaling or structural lipid. However, it can also be routed back into central metabolism. Glycerophosphoryl diester phosphodiesterase hydrolyzes the compound to yield 1-acyl-sn-glycerol 3-phosphate, ethanolamine, and a proton. The liberated ethanolamine is further catabolized by ethanolamine ammonia-lyase, which converts it into acetaldehyde and ammonia. Acetaldehyde is then oxidized by acetaldehyde dehydrogenase in the presence of NAD⁺ and Coenzyme A to form acetyl-CoA, a core metabolic intermediate that feeds directly into the TCA cycle or glycolysis via the acetyl-CoA.

Pathway: 2-Acyl-sn-glycero-3-phosphoglycerol (N-C16:0) metabolism (SMP0691892)